Intracellular demand in Achromobacter xylosoxidans
Subsystem of Achromobacter xylosoxidans GCA_001038045.1 (cristalzucsd/Achromobacter_xylosoxidans), a genome-scale metabolic model of Achromobacter xylosoxidans. It holds 6 reactions.
The model file names no subsystems; reactions are grouped by the subsystem or pathway that their identifiers have in BiGG, VMH, KEGG or MetaCyc, so a group may be only a fragment of its pathway.

Boundary reactions, cytoplasm, leaves the system: S-Adenosyl-4-methylthio-2-oxobutanoate; 5'-deoxyribose; Oxamate; Aminoacetaldehyde; P-Cresol; (2R,4S)-2-methyl-2,3,3,4-tetrahydroxytetrahydrofuran.